# Cardiolipin Biosynthesis CL(12:0/i-13:0/17:0/23:0) (SMP0193204)

Organism: Homo sapiens
Category: Metabolite Pathway / Metabolic

## Summary
Cardiolipin (CL) is an important component of the inner mitochondrial membrane where it constitutes about 20% of the total lipid composition. It is essential for the optimal function of numerous enzymes that are involved in mitochondrial energy metabolism (Wikipedia). Cardiolipin biosynthesis occurs mainly in the mitochondria, but there also exists an alternative synthesis route for CDP-diacylglycerol that takes place in the endoplasmic reticulum. This second route may supplement this pathway. All membrane-localized enzymes are coloured dark green in the image. First, dihydroxyacetone phosphate (or glycerone phosphate) from glycolysis is used by the cytosolic enzyme glycerol-3-phosphate dehydrogenase [NAD(+)] to synthesize sn-glycerol 3-phosphate. Second, the mitochondrial outer membrane enzyme glycerol-3-phosphate acyltransferase esterifies an acyl-group to the sn-1 position of sn-glycerol 3-phosphate to form 1-acyl-sn-glycerol 3-phosphate (lysophosphatidic acid or LPA). Third, the enzyme 1-acyl-sn-glycerol-3-phosphate acyltransferase converts LPA into phosphatidic acid (PA or 1,2-diacyl-sn-glycerol 3-phosphate) by esterifying an acyl-group to the sn-2 position of the glycerol backbone. PA is then transferred to the inner mitochondrial membrane to continue cardiolipin synthesis. Fourth, magnesium-dependent phosphatidate cytidylyltransferase catalyzes the conversion of PA into CDP-diacylglycerol. Fifth, CDP-diacylglycerol--glycerol-3-phosphate 3-phosphatidyltransferase synthesizes phosphatidylglycerophosphate (PGP). Sixth, phosphatidylglycerophosphatase and protein-tyrosine phosphatase dephosphorylates PGP to form phosphatidylglycerol (PG). Last, cardiolipin synthase catalyzes the synthesis of cardiolipin by transferring a phosphatidyl group from a second CDP-diacylglycerol to PG. It requires a divalent metal cation cofactor.

## References
PMID 16678169, PMID 21173190, PMID 22409430, PMID 16460752, PMID 24549054, PMID 7772607, PMID 14702039, PMID 17974005